Butanoate metabolism in an organism or community that the file does not name
Subsystem of Psychrobacter_sp_S7_bc06_testmultiplegenomes (TheMEMOLab/SalmonMicrobialGenomeAtlas_SMGA), a genome-scale metabolic model of an organism or community that the file does not name. It holds 7 reactions and 13 genes.

1. (S)-3-Hydroxybutanoyl-coa[c] 3-epimerase
   (S)-3-hydroxybutanoyl-CoA(4-) ⇌ (R)-3-hydroxybutanoyl-CoA(4-)  (cytosol)
   Genes: Psychrobacter_sp._S7_bc06__testmultiplegenomes.RAST.CDS.1581 or Psychrobacter_sp._S7_bc06__testmultiplegenomes.RAST.CDS.2393

2. acyl-CoA dehydrogenase (butanoyl-CoA), EC 1.3.3.6, 1.3.8.1, 1.3.8.7
   Butanoyl-CoA + Flavin adenine dinucleotide oxidized ⇌ crotonoyl-CoA(4-) + Flavin adenine dinucleotide reduced  (cytosol)
   Genes: (Psychrobacter_sp._S7_bc06__testmultiplegenomes.RAST.CDS.139 or Psychrobacter_sp._S7_bc06__testmultiplegenomes.RAST.CDS.2276 or Psychrobacter_sp._S7_bc06__testmultiplegenomes.RAST.CDS.1583 or Psychrobacter_sp._S7_bc06__testmultiplegenomes.RAST.CDS.1170) or Psychrobacter_sp._S7_bc06__testmultiplegenomes.RAST.CDS.1393

3. (R)-3-Hydroxybutanoate:NAD+ oxidoreductase, EC 1.1.1.30
   (R)-3-hydroxybutyrate + Nicotinamide adenine dinucleotide ⇌ Acetoacetate + proton + Nicotinamide adenine dinucleotide - reduced  (cytosol)
   Genes: Psychrobacter_sp._S7_bc06__testmultiplegenomes.RAST.CDS.904

4. glutaryl-CoA dehydrogenase
   Flavin adenine dinucleotide oxidized + glutaryl-CoA(5-) + proton → crotonoyl-CoA(4-) + Carbon dioxide + Flavin adenine dinucleotide reduced  (cytosol)
   Genes: (Psychrobacter_sp._S7_bc06__testmultiplegenomes.RAST.CDS.1170 or Psychrobacter_sp._S7_bc06__testmultiplegenomes.RAST.CDS.139 or Psychrobacter_sp._S7_bc06__testmultiplegenomes.RAST.CDS.2276 or Psychrobacter_sp._S7_bc06__testmultiplegenomes.RAST.CDS.1583) or Psychrobacter_sp._S7_bc06__testmultiplegenomes.RAST.CDS.1654

5. Hydroxymethylglutaryl-CoA lyase, EC 4.1.3.4
   Hydroxymethylglutaryl-CoA → Acetoacetate + Acetyl-CoA  (cytosol)
   Genes: Psychrobacter_sp._S7_bc06__testmultiplegenomes.RAST.CDS.376

6. succinate-semialdehyde dehydrogenase (NAD), reversible
   Water + Nicotinamide adenine dinucleotide + Succinic semialdehyde ⇌ 2 proton + Nicotinamide adenine dinucleotide - reduced + Succinate  (cytosol)
   Genes: Psychrobacter_sp._S7_bc06__testmultiplegenomes.RAST.CDS.1955 or Psychrobacter_sp._S7_bc06__testmultiplegenomes.RAST.CDS.1647

7. succinate-semialdehyde dehydrogenase (NADP), reversible
   Water + Nicotinamide adenine dinucleotide phosphate + Succinic semialdehyde ⇌ 2 proton + Nicotinamide adenine dinucleotide phosphate - reduced + Succinate  (cytosol)
   Genes: Psychrobacter_sp._S7_bc06__testmultiplegenomes.RAST.CDS.1650